Pathway: Monobactam biosynthesis - Corynebacterium diphtheriae PW8
KEGG pathway cdw00261
Organism: Corynebacterium diphtheriae PW8 (Prokaryotes > Bacteria > Actinomycetota > Corynebacterium)
The steps and any description are KEGG's general ones. This genome's genes are matched to them by orthology.
Class: Metabolism > Biosynthesis of other secondary metabolites

[Reactions]
  L-Aspartate => 4-Phospho-L-aspartate. ATP + L-Aspartate <=> ADP + 4-Phospho-L-aspartate (R00480, EC 2.7.2.4). Catalysed by aspartate kinase: lysC (CDPW8_0292).
  Pyruvate + L-Aspartate 4-semialdehyde => (2S,4S)-4-Hydroxy-2,3,4,5-tetrahydrodipicolinate. L-Aspartate 4-semialdehyde + Pyruvate <=> (2S,4S)-4-Hydroxy-2,3,4,5-tetrahydrodipicolinate + H2O (R10147, EC 4.3.3.7). Catalysed by 4-hydroxy-tetrahydrodipicolinate synthase: CDPW8_0512, dapA1 (CDPW8_1455).
  (2S,4S)-4-Hydroxy-2,3,4,5-tetrahydrodipicolinate => 2,3,4,5-Tetrahydrodipicolinate. 2,3,4,5-Tetrahydrodipicolinate + NAD+ + H2O <=> (2S,4S)-4-Hydroxy-2,3,4,5-tetrahydrodipicolinate + NADH + H+ (R04198, EC 1.17.1.8). Catalysed by 4-hydroxy-tetrahydrodipicolinate reductase: dapB (CDPW8_1457).
  (2S,4S)-4-Hydroxy-2,3,4,5-tetrahydrodipicolinate => 2,3,4,5-Tetrahydrodipicolinate. 2,3,4,5-Tetrahydrodipicolinate + NADP+ + H2O <=> (2S,4S)-4-Hydroxy-2,3,4,5-tetrahydrodipicolinate + NADPH + H+ (R04199, EC 1.17.1.8). Catalysed by 4-hydroxy-tetrahydrodipicolinate reductase: dapB.

[Other genes on the map]
  asd (CDPW8_0293): aspartate-semialdehyde dehydrogenase [K00133; EC 1.2.1.11]
